# De Novo Triacylglycerol Biosynthesis TG(a-21:0/i-16:0/i-13:0) (SMP0146545)

Organism: Mus musculus
Category: Metabolite Pathway / Metabolic

## Description
A triglyceride (TG, triacylglycerol, TAG, or triacylglyceride) is an ester derived from glycerol and three fatty acids. Triglycerides are the main constituents of body fat in humans and other animals, as well as vegetable fat. They are also present in the blood to enable the bidirectional transference of adipose fat and blood glucose from the liver, and are a major component of human skin oils. (Wikipedia) De novo biosynthesis of triglycerides is also known as the phosphatidic acid pathway, and it is mainly associated with the liver and adipose tissue. All membrane-localized enzymes are coloured dark green in the image. First, dihydroxyacetone phosphate (or glycerone phosphate) from glycolysis is used by the cytosolic enzyme glycerol-3-phosphate dehydrogenase [NAD(+)] to synthesize sn-glycerol 3-phosphate. Second, the mitochondrial outer membrane enzyme glycerol-3-phosphate acyltransferase esterifies an acyl-group to the sn-1 position of sn-glycerol 3-phosphate to form 1-acyl-sn-glycerol 3-phosphate (lysophosphatidic acid or LPA). The next three steps are localized to the endoplasmic reticulum membrane. The enzyme 1-acyl-sn-glycerol-3-phosphate acyltransferase converts LPA into phosphatidic acid (1,2-diacyl-sn-glycerol 3-phosphate) by esterifying an acyl-group to the sn-2 position of the glycerol backbone. Next, magnesium-dependent phosphatidate phosphatase catalyzes the conversion of phosphatidic acid into diacylglycerol. Last, the enzyme diacylglycerol O-acyltransferase synthesizes triacylglycerol from diacylglycerol and a fatty acyl-CoA.

## Reactions among these elements
1. Dihydroxyacetone phosphate + NADH => Glycerol 3-phosphate + NAD; enzyme: Glycerol-3-phosphate dehydrogenase [NAD(+)], cytoplasmic (Gpd1)
2. Anteisoheneicosanoyl-CoA + Glycerol 3-phosphate => Coenzyme A + LysoPA(a-21:0/0:0); enzyme: Glycerol-3-phosphate acyltransferase (Gpam)
3. LysoPA(a-21:0/0:0) + Isohexadecanoyl-CoA => Coenzyme A + PA(a-21:0/i-16:0); enzyme: 1-Acyl-sn-glycerol-3-phosphate acyltransferase (Agpat2)
4. PA(a-21:0/i-16:0) + Water => DG(a-21:0/i-16:0/0:0) + Phosphate; enzyme: Phosphatidate phosphatase (Lpin1)
5. DG(a-21:0/i-16:0/0:0) + Isotridecanoyl-CoA => TG(a-21:0/i-16:0/i-13:0) + Coenzyme A; enzyme: Diacylglycerol O-acyltransferase

## Proteins
Glycerol-3-phosphate dehydrogenase [NAD(+)], cytoplasmic (Gpd1, P13707)

## Metabolites
Anteisoheneicosanoyl-CoA; Coenzyme A; DG(a-21:0/i-16:0/0:0); Dihydroxyacetone phosphate; Glycerol 3-phosphate; Hydrogen Ion; Isohexadecanoyl-CoA; Isotridecanoyl-CoA; LysoPA(a-21:0/0:0); NAD; NADH; PA(a-21:0/i-16:0); Phosphate; TG(a-21:0/i-16:0/i-13:0); Water

## References
PMID 3027100, PMID 3755721, PMID 3015943, PMID 1721057, PMID 16682971, PMID 16141072, PMID 9299423, PMID 14656967, PMID 15367102, PMID 11792863, PMID 11138012, PMID 9789033